Pentose phosphate pathway in Acinetobacter baumannii NIPH 335
Subsystem of AGORA2 Acinetobacter baumannii NIPH 335, a genome-scale metabolic model of Acinetobacter baumannii NIPH 335, version 2.01. It holds 16 reactions and 12 genes.

reaction | equation | compartment | EC | gene rule | PMID
DRBK: Deoxyribokinase | ATP + 2-deoxy-D-ribose => 2-deoxy-D-ribose 5-phosphate(2-) + ADP + H+ | cytosol | 2.7.1.15 | F920_RS12460 | -
FBA3: Sedoheptulose 1,7-bisphosphate D-glyceraldehyde-3-phosphate-lyase | Sedoheptulose 1,7-bisphosphate <=> Dihydroxyacetone phosphate + D-Erythrose 4-phosphate | cytosol | 4.1.2.13 | F920_RS14320 | -
TALA: Transaldolase | Glyceraldehyde 3-phosphate + Sedoheptulose 7-phosphate <=> D-Erythrose 4-phosphate + D-Fructose 6-phosphate | cytosol | 2.2.1.2 | 1217633.3.1460_41.peg | -
TKT2: Transketolase | D-Erythrose 4-phosphate + D-xylulose 5-phosphate(2-) <=> D-Fructose 6-phosphate + Glyceraldehyde 3-phosphate | cytosol | 2.2.1.1 | 1217633.3.2003_42.peg | -
EDA_R: 2-dehydro-3-deoxy-D-gluconate-6-phosphate | 2-Dehydro-3-deoxy-D-gluconate 6-phosphate <=> Glyceraldehyde 3-phosphate + Pyruvate | cytosol | 4.1.2.14 | 1217633.3.3229_1.peg | -
TKT1: Transketolase | alpha-D-Ribose 5-phosphate + D-xylulose 5-phosphate(2-) <=> Glyceraldehyde 3-phosphate + Sedoheptulose 7-phosphate | cytosol | 2.2.1.1 | 1217633.3.2003_42.peg | -
GLCDepp: Glucose dehydrogenase (ubiquinone-8 as acceptor), periplasmatic | D-glucose [periplasm] + H2O [periplasm] + Ubiquinone-8 [cytosol] => D-gluconate [periplasm] + H+ [periplasm] + Ubiquinol-8 [cytosol] | several | - | - | -
GNK: gluconokinase | ATP + D-gluconate => 6-Phospho-D-gluconate + ADP + H+ | cytosol | 2.7.1.12 | F920_RS20460 | -
EDD: 6-phosphogluconate dehydratase | 6-Phospho-D-gluconate => 2-Dehydro-3-deoxy-D-gluconate 6-phosphate + H2O | cytosol | 4.2.1.12 | 1217633.3.3230_2.peg | -
GNOXmq: beta-D-Glucose:quinone 1-oxoreductase (menaquinone) | beta D-glucose + Menaquinone 8 <=> Gluconolactone + Menaquinol 8 | cytosol | - | 1217633.3.629_17.peg | -
GNOXuqi: beta-D-Glucose:quinone 1-oxoreductase (ubiquinone), irreversible | beta D-glucose + Ubiquinone-8 => Gluconolactone + Ubiquinol-8 | cytosol | - | 1217633.3.629_17.peg | -
PPM: Phosphopentomutase | alpha-D-Ribose 1-phosphate <=> alpha-D-Ribose 5-phosphate | cytosol | 5.4.2.-, 5.4.2.2, 5.4.2.7 | - | -
PRPPS: Phosphoribosylpyrophosphate Synthetase | ATP + alpha-D-Ribose 5-phosphate <=> AMP + H+ + 5-Phospho-alpha-D-ribose 1-diphosphate | cytosol | 2.7.6.1 | F920_RS19125 or F920_RS13070 | -
RPI: Ribose-5-Phosphate Isomerase | alpha-D-Ribose 5-phosphate <=> D-ribulose 5-phosphate(2-) | cytosol | 5.3.1.6 | 1217633.3.1597_39.peg | -
RPE: Ribulose 5-Phosphate 3-Epimerase | D-ribulose 5-phosphate(2-) <=> D-xylulose 5-phosphate(2-) | cytosol | 5.1.3.1 | F920_RS19730 | -
RBK: Ribokinase | ATP + D-ribose => ADP + H+ + alpha-D-Ribose 5-phosphate | cytosol | 2.7.1.15 | F920_RS12460 | -

Genes: F920_RS12460, 1217633.3.3229_1.peg, 1217633.3.3230_2.peg, F920_RS14320, F920_RS20460, 1217633.3.629_17.peg, F920_RS19125, F920_RS13070, F920_RS19730, 1217633.3.1597_39.peg, 1217633.3.1460_41.peg, 1217633.3.2003_42.peg